AGORA 1.03 Bacillus pseudofirmus OF4: Biotin metabolism
Organism: Bacillus pseudofirmus OF4
7 reactions and 14 genes.

1. 8-amino-7-oxononanoate synthase (AOXSr), EC 2.3.1.47
   L-alanine + proton + Pimeloyl-CoA ⇌ 8-Amino-7-oxononanoate + carbon dioxide + Coenzyme A  (cytosol)
   Genes: g.1270.peg.2288

2. adenosylmethionine-8-amino-7-oxononanoate transaminase (AMAOTr), EC 2.6.1.62
   8-Amino-7-oxononanoate + S-Adenosyl-L-methionine ⇌ S-Adenosyl-4-methylthio-2-oxobutanoate + 7,8-Diaminononanoate  (cytosol)
   Genes: 398511.4.peg.1767 or 398511.4.peg.3179 or 398511.4.peg.3623 or 398511.4.peg.821

3. dethiobiotin synthase (DBTS), EC 6.3.3.3
   ATP + carbon dioxide + 7,8-Diaminononanoate → ADP + Dethiobiotin + 3 proton + hydrogenphosphate  (cytosol)
   Genes: 398511.4.peg.822

4. Biotin synthase (BTS4), EC 2.8.1.6
   S-Adenosyl-L-methionine + Dethiobiotin + Sulfur → Biotin + 5-Deoxyadenosine + proton + L-methionine  (cytosol)
   Genes: 398511.4.peg.237

5. 8-amino-7-oxononanoate synthase (pimeloyl-ACP) (AOXSr2), EC 2.3.1.47
   L-alanine + proton + Pimeloyl-ACP ⇌ 8-Amino-7-oxononanoate + acyl carrier protein + carbon dioxide  (cytosol)
   Genes: 398511.4.peg.3144

6. biotin-carboxyl-carrier-protein:carbon-dioxide ligase (ADP-forming) (BTNCLi)
   Holocarboxylase (biotin covalent bound to Lys residue of apoC) + ATP + Bicarbonate → ADP + Carboxybiotin-carboxyl-carrier protein + proton + hydrogenphosphate  (cytosol)
   Genes: g.1270.peg.2950 and (g.1270.peg.3270 or g.1270.peg.2656) and g.1270.peg.2013 and unknown gene

7. Biotinidase (Biotin) (BTND1), EC 3.5.1.12
   Biocytin + Water → Biotin + L-lysinium(1+)  (cytosol)
   Genes: g.1270.peg.1045 or g.1270.peg.2522